Pathway: C5-Branched dibasic acid metabolism - Lacticaseibacillus rhamnosus LOCK908
KEGG pathway lrc00660
Organism: Lacticaseibacillus rhamnosus LOCK908 (Prokaryotes > Bacteria > Bacilli > Lacticaseibacillus)
Projected from a reference pathway through KEGG orthologs, so not all of it need apply to this organism.
Class: Metabolism > Carbohydrate metabolism

Reactions
- Pyruvate => (S)-2-Acetolactate. (S)-2-Acetolactate + CO2 <=> 2 Pyruvate (R00226, EC 2.2.1.6). Catalysed by acetolactate synthase I/II/III large subunit: LOCK908_1941.
- (S)-2-Acetolactate => (R)-Acetoin. (S)-2-Acetolactate <=> (R)-Acetoin + CO2 (R02948, EC 4.1.1.5). Catalysed by acetolactate decarboxylase: LOCK908_1939.
